One subsystem of 177416.18 (emmamglass/PATHGENN), a genome-scale metabolic model of Francisella tularensis subsp. tularensis SCHU S4: 8 reactions and 9 genes.
The model file names no subsystems; reactions are grouped by the subsystem or pathway that their identifiers have in BiGG, VMH, KEGG or MetaCyc, so a group may be only a fragment of its pathway.
Identifiers like ftn:FTN_1044 are KEGG genes, often of other species, which seem to stand in for this genome's matching genes.

1. O-Phospho-4-hydroxy-L-threonine phospho-lyase (adding water), EC 4.2.3.1
   4-(Phosphonooxy)-threonine + H2O -> 4-Hydroxy-L-threonine + Phosphate  (cytosol)
   Genes: ftn:FTN_1044 or ftw:FTW_1092 or ftc:DA46_1899 or fcf:FNFX1_1086 or ftu:FTT_0428

2. NAD-dependent threonine 4-phosphate dehydrogenase, EC 1.1.1.262
   NAD + 4-(Phosphonooxy)-threonine <-> 2-Amino-3-oxo-4-phosphonooxybutyrate + NADH + H+  (cytosol)
   Genes: rhj:HZY79_12550

3. rxn05116
   H+ + 2-Amino-3-oxo-4-phosphonooxybutyrate -> CO2 + 3-Amino-2-oxopropyl phosphate  (cytosol)
   Genes: rhj:HZY79_12550

4. pyridoxine 5'-phosphate synthase, EC 2.6.99.2
   3-Amino-2-oxopropyl phosphate + 1-deoxy-D-xylulose5-phosphate -> Pyridoxine phosphate + 2 H2O + Phosphate + H+  (cytosol)
   Genes: deo:CAY53_02290

5. 2.7.1.35 (Plastidal), EC 2.7.1.-
   Pyridoxol + ATP <-> ADP + H+ + Pyridoxine phosphate  (cytosol)
   Genes: ftu:FTT_0288c

6. Rxnbwi-11.D, EC 2.7.1.35
   Pyridoxal + ATP <-> Pyridoxal phosphate + ADP + H+  (cytosol)
   Genes: ftu:FTT_0288c

7. 2.7.1.35 (Plastidal)
   PM + ATP <-> Pyridoxamine phosphate + ADP + H+  (cytosol)
   Genes: ftu:FTT_0288c

8. O-Phospho-4-hydroxy-L-threonine:2-oxoglutarate aminotransferase, EC 2.6.1.52
   4-(Phosphonooxy)-threonine + 2-Oxoglutarate <-> 2-Oxo-3-hydroxy-4-phosphobutanoate + L-Glutamate  (cytosol)
   Genes: ftu:FTT_0560c

Genes: deo:CAY53_02290, ftn:FTN_1044, ftw:FTW_1092, ftc:DA46_1899, fcf:FNFX1_1086, ftu:FTT_0428, rhj:HZY79_12550, ftu:FTT_0288c, ftu:FTT_0560c

Subsystem: Vitamin B6 metabolism